One subsystem of AGORA2 Enterococcus faecium Aus0004, a genome-scale metabolic model of Enterococcus faecium Aus0004, version 2.01: 3 reactions and 4 genes.

reaction | equation | compartment | EC | gene rule | PMID
L-ascorbate 6-phosphate lactonase | L-ascorbate-6-phosphate + Water => 3-keto-L-gulonate-6-phosphate + proton | cytosol | 3.1.1.- | EFAU004_RS06325 | -
galactarate dehydratase | D-Galactarate => 5-Dehydro-4-deoxy-D-glucarate + Water | cytosol | 4.2.1.42 | EFAU004_RS07000 or rfbB [WP_002296544.1] | -
L-Gulono-1,4-lactone lactonohydrolase | L-gulono-1,4-lactone + Water <=> L-gulonate + proton | cytosol | - | pth [WP_002287401.1] | -

Genes: EFAU004_RS06325, EFAU004_RS07000, rfbB, pth

Subsystem: Ascorbate and aldarate metabolism